# Penicillin and cephalosporin biosynthesis - Nocardioides sp. L-11A
KEGG pathway nocd00311
Organism: Nocardioides sp. L-11A (Prokaryotes > Bacteria > Actinomycetota > Nocardioides)
Genes are placed on KEGG's reference pathway by orthology. The organism may not use every step.
Class: Metabolism > Biosynthesis of other secondary metabolites

Penicillins (Penams) and cephalosporins (cephems) are beta-lactam antibiotics containing 6-aminopenicillanate (6-APA) and 7-aminocephalosporanate (7-ACA) nuclei, respectively. 6-APA and 7-ACA are key intermediates for a variety of semisynthetic penicillin and cephalosporin derivatives. Penicillins are produced only by fungi, while cephalosporins (including cephamycins) are produced by fungi and bacteria. Both antibiotics are synthesized from L-2-aminoadipate, L-cysteine and L-valine through a common pathway. It starts with the condensation of these three amino acids by the non-ribosomal peptide synthetase to form the tripeptide delta-(L-2-aminoadipyl)-L-cysteinyl-D-valine (ACV). The linear ACV tripeptide is then converted to bicyclic isopenicillin N by isopenicillin N synthase, in which the beta-lactam ring is formed. Isopenicillin N is the branch point of penicillin and cephalosporin pathways.

## Reactions
- Penicillin => 6-Aminopenicillanate. Penicillin + H2O <=> Carboxylate + 6-Aminopenicillanate (R02170, EC 3.5.1.11). Catalysed by penicillin G amidase: QJ852_22295.
